One subsystem of Lactobacillus casei strain MJA 12 (Tjmoutinho/Lactobacillus), a genome-scale metabolic model of Lacticaseibacillus casei: 8 reactions and 6 genes.
The model file names no subsystems; reactions are grouped by the subsystem or pathway that their identifiers have in BiGG, VMH, KEGG or MetaCyc, so a group may be only a fragment of its pathway.

reaction | equation | compartment | EC | gene rule | PMID
Acetyl-L,L-diaminopimelate aminotransferase | 2-Oxoglutarate + N-acetyl-LL-2,6-diaminopimelate <-> L-Glutamate + L-2-Acetamido-6-oxopimelate | cytosol | 2.6.1.- | 1582__SBML_DOTWSBML_DOT__peg_._1336 or 1582__SBML_DOTWSBML_DOT__peg_._2736 | -
Acetyl-CoA:L-2,3,4,5-tetrahydrodipicolinate N2-acetyltransferase | H2O + Acetyl-CoA + tetrahydrodipicolinate <-> CoA + L-2-Acetamido-6-oxopimelate | cytosol | 2.3.1.89 | 1582__SBML_DOTWSBML_DOT__peg_._57 | -
N6-Acetyl-LL-2,6-diaminoheptanedioate amidohydrolase | H2O + N-acetyl-LL-2,6-diaminopimelate <-> Acetate + LL-2,6-Diaminopimelate | cytosol | 3.5.1.47 | 1582__SBML_DOTWSBML_DOT__peg_._56 | -
LL-2,6-Diaminoheptanedioate 2-epimerase | LL-2,6-Diaminopimelate <-> meso-2,6-Diaminopimelate | cytosol | 5.1.1.7 | 1582__SBML_DOTWSBML_DOT__peg_._60 | -
meso-2,6-diaminoheptanedioate carboxy-lyase (L-lysine-forming) | H+ + meso-2,6-Diaminopimelate <-> CO2 + L-Lysine | cytosol | 4.1.1.20 | 1582__SBML_DOTWSBML_DOT__peg_._58 | -
UDP-N-acetylmuramoyl-L-alanyl-D-glutamate:(L)-meso-2,6-diaminoheptanedioate gamma-ligase (ADP-forming) | ATP + meso-2,6-Diaminopimelate + UDP-N-acetylmuramoyl-L-alanyl-D-glutamate -> ADP + Phosphate + H+ + UDP-N-acetylmuramoyl-L-alanyl-D-gamma-glutamyl-meso-2-6-diaminopimelate | cytosol | 6.3.2.13 | - | -
UDP-N-acetylmuramoyl-L-alanyl-D-glutamyl-meso-2,6-diaminoheptanedioate:D-alanyl-D-alanine ligase(ADP-forming) | ATP + Ala-Ala + UDP-N-acetylmuramoyl-L-alanyl-D-gamma-glutamyl-meso-2-6-diaminopimelate -> ADP + Phosphate + H+ + UDP-N-acetylmuramoyl-L-alanyl-D-glutamyl-6-carboxy-L-lysyl-D-alanyl- D-alanine | cytosol | 6.3.2.10, 6.3.2.15 | - | -
rxn03012 | L-2-Amino-6-oxopimelate -> H2O + H+ + tetrahydrodipicolinate | cytosol | 3.5.99.- | - | -

Genes: 1582__SBML_DOTWSBML_DOT__peg_._1336, 1582__SBML_DOTWSBML_DOT__peg_._2736, 1582__SBML_DOTWSBML_DOT__peg_._57, 1582__SBML_DOTWSBML_DOT__peg_._60, 1582__SBML_DOTWSBML_DOT__peg_._56, 1582__SBML_DOTWSBML_DOT__peg_._58

Subsystem: Lysine biosynthesis